CoA synthesis in Staphylococcus aureus ST228 15532
Subsystem of AGORA2 Staphylococcus aureus ST228 15532, a genome-scale metabolic model of Staphylococcus aureus ST228 15532, version 2.01. It holds 11 reactions and 10 genes.

reaction | equation | compartment | EC | gene rule | PMID
ACPS1: acyl-carrier protein synthase | apoprotein + CoA → acyl carrier protein + H+ + adenosine 3,5-bismonophosphate(4-) | cytosol | 2.7.8.7 | Staphylococcus_aureus_ST228_15532__.RAST.CDS.1915 | -
MOHMT: 3-methyl-2-oxobutanoate hydroxymethyltransferase | 3-methyl-2-oxobutanoate + H2O + 5,10-Methylenetetrahydrofolate → 2-Dehydropantoate + 5,6,7,8-Tetrahydrofolate | cytosol | 2.1.2.11 | 1075078.3.2437.peg | -
DPR: 2-dehydropantoate 2-reductase | 2-Dehydropantoate + H+ + NADPH → NADP+ + (R)-Pantoate | cytosol | 1.1.1.169 | 1075078.3.2278.peg or 1075078.3.2438.peg | -
PANTS: pantothenate synthase | beta-alanine + ATP + (R)-Pantoate → AMP + H+ + (R)-Pantothenate + Diphosphate | cytosol | 6.3.2.1 | 1075078.3.2436.peg | -
PNTK: Pantothenate Kinase | ATP + (R)-Pantothenate → D-4-Phosphopantothenate + ADP + H+ | cytosol | 2.7.1.33 | 1075078.3.1963_8.peg | -
PPNCL3: Phosphopantothenate-Cysteine Ligase | D-4-Phosphopantothenate + ATP + L-cysteine → N-((R)-4-Phosphopantothenoyl)-L-cysteine + AMP + H+ + Diphosphate | cytosol | 6.3.2.-, 6.3.2.5 | Staphylococcus_aureus_ST228_15532__.RAST.CDS.1081 | -
PPCDC: Phosphopantothenoylcysteine Decarboxylase | N-((R)-4-Phosphopantothenoyl)-L-cysteine + H+ → CO2 + Pantetheine 4-phosphate | cytosol | 4.1.1.36 | 1075078.3.1074.peg | -
PTPAT: Phosphopantetheine Adenylyltransferase (Ec 2.7.7.3) | ATP + H+ + Pantetheine 4-phosphate → Dephospho-CoA + Diphosphate | cytosol | - | 1075078.3.983_15.peg | -
DPCOAK: Dephospho Coenzyme A Kinase | ATP + Dephospho-CoA → ADP + CoA + H+ | cytosol | 2.7.1.24 | 1075078.3.1552_12.peg | -
r0578: ATP:Pantothenate 4-Phosphotransferase | ATP + pantetheine ⇌ ADP + H+ + Pantetheine 4-phosphate | cytosol | 2.7.1.33 | 1075078.3.1963_8.peg | -
r0671: (R)-4-Phosphopantothenate:L-Cysteine Ligase Ec:6.3.2.5 | D-4-Phosphopantothenate + CTP + L-cysteine → N-((R)-4-Phosphopantothenoyl)-L-cysteine + CMP + H+ + Diphosphate | cytosol | 6.3.2.5 | 1075078.3.1074.peg | -